A KEGG organism pathway
Organism: Syntrophomonas wolfei (Prokaryotes > Bacteria > Clostridia > Syntrophomonas) (part 3 of 4)
Derived from the reference map by orthology, which does not show that the pathway is active here.

## Reaction sequence 42
Step 1: Chorismate <=> Prephenate (R01715, EC 5.4.99.5). Catalysed by chorismate mutase: Swol_1395.
Step 2: Prephenate <=> Phenylpyruvate. Prephenate <=> Phenylpyruvate + H2O + CO2 (R01373, EC 4.2.1.51). Catalysed by prephenate dehydratase: Swol_0810.
Step 3: Phenylpyruvate <=> L-Phenylalanine. L-Phenylalanine + 2-Oxoglutarate <=> Phenylpyruvate + L-Glutamate (R00694, EC 2.6.1.1, 2.6.1.9). Catalysed by histidinol-phosphate aminotransferase: Swol_1198, Swol_1811; aspartate aminotransferase: Swol_2093.

## Reaction sequence 43
Step 1: Chorismate <=> Prephenate. Reaction R01715 (Swol_1395), as in step 1 of reaction sequence 42.
Step 2: Prephenate <=> 3-(4-Hydroxyphenyl)pyruvate. Prephenate + NAD+ <=> 3-(4-Hydroxyphenyl)pyruvate + CO2 + NADH + H+ (R01728, EC 1.3.1.12). Catalysed by prephenate dehydrogenase: Swol_1349.
Step 3: 3-(4-Hydroxyphenyl)pyruvate <=> L-Tyrosine. L-Tyrosine + 2-Oxoglutarate <=> 3-(4-Hydroxyphenyl)pyruvate + L-Glutamate (R00734, EC 2.6.1.1, 2.6.1.9). Catalysed by histidinol-phosphate aminotransferase: Swol_1198, Swol_1811; aspartate aminotransferase: Swol_2093.

## Reaction sequence 44 (genes listed for only part of it)
Step 1: IMP <=> N6-(1,2-Dicarboxyethyl)-AMP. GTP + IMP + L-Aspartate <=> GDP + Orthophosphate + N6-(1,2-Dicarboxyethyl)-AMP (R01135, EC 6.3.4.4). Catalysed by adenylosuccinate synthase: Swol_2533.
Step 2: N6-(1,2-Dicarboxyethyl)-AMP <=> AMP. N6-(1,2-Dicarboxyethyl)-AMP <=> Fumarate + AMP (R01083, EC 4.3.2.2). Catalysed by adenylosuccinate lyase: Swol_1779.
Step 3: AMP <=> ADP. ATP + AMP <=> 2 ADP (R00127, EC 2.7.4.3). Catalysed by adenylate kinase: Swol_2312.
Step 4: ADP <=> ATP. Reaction R00331. No gene is listed for this step.

## Reaction sequence 45 (genes listed for only part of it)
Step 1: UMP <=> UDP. ATP + UMP <=> ADP + UDP (R00158, EC 2.7.4.22). Catalysed by uridylate kinase: Swol_0884.
Step 2: UDP <=> UTP. Reaction R00156. No gene is listed for this step.
Step 3: UTP <=> CTP. ATP + UTP + Ammonia <=> ADP + Orthophosphate + CTP (R00571, EC 6.3.4.2). Catalysed by CTP synthase: Swol_2418. Alternatively: ATP + UTP + L-Glutamine + H2O <=> ADP + Orthophosphate + CTP + L-Glutamate (R00573, EC 6.3.4.2). Catalysed by CTP synthase: Swol_2418.
Step 4: CTP <=> CDP. Reaction R00570. No gene is listed for this step.

## Reaction sequence 46 (genes listed for only part of it)
Step 1: Pyruvate <=> (R)-2-Methylmalate. Reaction R07399. No gene is listed for this step.
Step 2: (R)-2-Methylmalate <=> 2-Methylmaleate. (R)-2-Methylmalate <=> 2-Methylmaleate + H2O (R03896, EC 4.2.1.35). Catalysed by 3-isopropylmalate/(R)-2-methylmalate dehydratase large subunit: Swol_0376, Swol_2142; 3-isopropylmalate/(R)-2-methylmalate dehydratase small subunit: Swol_0377, Swol_2141.
Step 3: 2-Methylmaleate <=> D-erythro-3-Methylmalate. 2-Methylmaleate + H2O <=> D-erythro-3-Methylmalate (R03898, EC 4.2.1.35). Catalysed by 3-isopropylmalate/(R)-2-methylmalate dehydratase large subunit: Swol_0376, Swol_2142; 3-isopropylmalate/(R)-2-methylmalate dehydratase small subunit: Swol_0377, Swol_2141.
Step 4: D-erythro-3-Methylmalate <=> 2-Oxobutanoate. 2-Oxobutanoate + CO2 + NADH + H+ <=> D-erythro-3-Methylmalate + NAD+ (R00994, EC 1.1.1.85). Catalysed by 3-isopropylmalate dehydrogenase: Swol_2140.

## Reaction sequence 47 (genes listed for only part of it)
Step 1: Chorismate <=> 3-[(1-Carboxyvinyl)oxy]benzoate. Chorismate <=> 3-[(1-Carboxyvinyl)oxy]benzoate + H2O (R10666, EC 4.2.1.151). Catalysed by chorismate dehydratase: Swol_1158.
Step 2: 3-[(1-Carboxyvinyl)oxy]benzoate <=> 6-Amino-6-deoxyfutalosine. S-Adenosyl-L-methionine + 3-[(1-Carboxyvinyl)oxy]benzoate + H2O <=> 6-Amino-6-deoxyfutalosine + L-Methionine + HCO3- (R10667, EC 2.5.1.120). Catalysed by aminodeoxyfutalosine synthase: Swol_1157.
Step 3: 6-Amino-6-deoxyfutalosine <=> Dehypoxanthine futalosine. Reaction R10668. No gene is listed for this step.
Step 4: Dehypoxanthine futalosine <=> Cyclic dehypoxanthine futalosine. Dehypoxanthine futalosine + S-Adenosyl-L-methionine <=> Cyclic dehypoxanthine futalosine + 5'-Deoxyadenosine + L-Methionine (R08588, EC 1.21.98.1). Catalysed by cyclic dehypoxanthinyl futalosine synthase: Swol_1159.
Step 5: Cyclic dehypoxanthine futalosine <=> 1,4-Dihydroxy-6-naphthoate. Reaction R08589. No gene is listed for this step.

## Reaction sequence 48 (genes listed for only part of it)
Step 1: UDP <=> dUDP. Reaction R02018. No gene is listed for this step.
Step 2: dUDP <=> dUTP. Reaction R02331. No gene is listed for this step.
Step 3: dUTP <=> dUMP. dUTP + H2O <=> dUMP + Diphosphate (R02100, EC 3.6.1.23). Catalysed by dUTP diphosphatase: Swol_0911, Swol_1907.
Step 4: dUMP <=> dTMP. 5,10-Methylenetetrahydrofolate + dUMP + NADPH + H+ <=> Tetrahydrofolate + dTMP + NADP+ (R06613, EC 2.1.1.148). Catalysed by thymidylate synthase (FAD): Swol_2353.
Step 5: dTMP <=> dTDP. ATP + dTMP <=> ADP + dTDP (R02094, EC 2.7.4.9). Catalysed by dTMP kinase: Swol_0040.
Step 6: dTDP <=> dTTP. Reaction R02093. No gene is listed for this step.

## Reaction sequence 49 (genes listed for only part of it)
Step 1: GMP <=> Guanosine. GMP + H2O <=> Guanosine + Orthophosphate (R01227, EC 3.1.3.5). Catalysed by 5'/3'-nucleotidase: Swol_1150.
Step 2: Guanosine <=> Guanine. Guanosine + Orthophosphate <=> Guanine + alpha-D-Ribose 1-phosphate (R02147, EC 2.4.2.1). Catalysed by purine-nucleoside/S-methyl-5'-thioadenosine phosphorylase / adenosine deaminase: Swol_0015.
Step 3: Guanine <=> Xanthine. Reaction R01676. No gene is listed for this step.
Step 4: Xanthine <=> Urate. Reaction R02103 (Swol_1819), as in step 7 of reaction sequence 37.

## Reaction sequence 50 (genes listed for only part of it)
Step 1: Glycine + NAD+ <=> ADP-5-ethyl-4-methylthiazole-2-carboxylate. Reaction R12026. No gene is listed for this step.
Step 2: ADP-5-ethyl-4-methylthiazole-2-carboxylate <=> 2-(2-Carboxy-4-methylthiazol-5-yl)ethyl phosphate. Reaction R10711. No gene is listed for this step.
Step 3: New starting compound: Aminoimidazole ribotide <=> 4-Amino-2-methyl-5-(phosphooxymethyl)pyrimidine. Aminoimidazole ribotide + S-Adenosyl-L-methionine <=> 4-Amino-2-methyl-5-(phosphooxymethyl)pyrimidine + 5'-Deoxyadenosine + L-Methionine + Formate + CO (R03472, EC 4.1.99.17). Catalysed by phosphomethylpyrimidine synthase: Swol_0643.
Step 4: 4-Amino-2-methyl-5-(phosphooxymethyl)pyrimidine <=> 4-Amino-5-hydroxymethyl-2-methylpyrimidine diphosphate. Reaction R04509 (Swol_0639), as in step 3 of reaction sequence 17.
Step 5: 4-Amino-5-hydroxymethyl-2-methylpyrimidine diphosphate + 2-(2-Carboxy-4-methylthiazol-5-yl)ethyl phosphate <=> Thiamin monophosphate. 4-Amino-5-hydroxymethyl-2-methylpyrimidine diphosphate + 2-(2-Carboxy-4-methylthiazol-5-yl)ethyl phosphate <=> Thiamin monophosphate + Diphosphate + CO2 (R10712, EC 2.5.1.3). Catalysed by thiamine-phosphate pyrophosphorylase: Swol_0641.
Step 6: Thiamin monophosphate <=> Thiamin diphosphate. Reaction R00617. No gene is listed for this step.

## Reaction sequence 51 (genes listed for only part of it)
Step 1: UDP-N-acetyl-alpha-D-glucosamine <=> UDP-N-acetyl-2-amino-2-deoxy-D-glucuronate. UDP-N-acetyl-alpha-D-glucosamine + 2 NAD+ + H2O <=> UDP-N-acetyl-2-amino-2-deoxy-D-glucuronate + 2 NADH + 2 H+ (R00421, EC 1.1.1.136). Catalysed by UDP-N-acetyl-D-glucosamine dehydrogenase: Swol_0705.
Step 2: UDP-N-acetyl-2-amino-2-deoxy-D-glucuronate <=> UDP-2-acetamido-2-deoxy-alpha-D-ribo-hex-3-uluronate. UDP-N-acetyl-2-amino-2-deoxy-D-glucuronate + NAD+ <=> UDP-2-acetamido-2-deoxy-alpha-D-ribo-hex-3-uluronate + NADH + H+ (R10140, EC 1.1.1.335). Catalysed by UDP-N-acetyl-2-amino-2-deoxyglucuronate dehydrogenase: Swol_0706.
Step 3: UDP-2-acetamido-2-deoxy-alpha-D-ribo-hex-3-uluronate <=> UDP-2-acetamido-3-amino-2,3-dideoxy-alpha-D-glucuronate. Reaction R10141. No gene is listed for this step.
Step 4: UDP-2-acetamido-3-amino-2,3-dideoxy-alpha-D-glucuronate <=> UDP-2,3-diacetamido-2,3-dideoxy-alpha-D-glucuronate. Acetyl-CoA + UDP-2-acetamido-3-amino-2,3-dideoxy-alpha-D-glucuronate <=> CoA + UDP-2,3-diacetamido-2,3-dideoxy-alpha-D-glucuronate (R10100, EC 2.3.1.201). Catalysed by UDP-2-acetamido-3-amino-2,3-dideoxy-glucuronate N-acetyltransferase: Swol_0704.
Step 5: UDP-2,3-diacetamido-2,3-dideoxy-alpha-D-glucuronate <=> UDP-2,3-diacetamido-2,3-dideoxy-alpha-D-mannuronate. Reaction R09600. No gene is listed for this step.

## Reaction sequence 52 (genes listed for only part of it)
Step 1: Ammonia <=> L-Glutamine. ATP + L-Glutamate + Ammonia <=> ADP + Orthophosphate + L-Glutamine (R00253, EC 6.3.1.2). Catalysed by glutamine synthetase: Swol_1007, Swol_1787.
Step 2: L-Glutamine <=> Carbamoyl phosphate. Reaction R00575 (Swol_1281, Swol_1282), as in step 1 of reaction sequence 33.
Step 3: Carbamoyl phosphate <=> L-Citrulline. Carbamoyl phosphate + L-Ornithine <=> Orthophosphate + L-Citrulline (R01398, EC 2.1.3.3). Catalysed by ornithine carbamoyltransferase: Swol_2287.
Step 4: L-Citrulline <=> N-(L-Arginino)succinate. Reaction R01954. No gene is listed for this step.
Step 5: N-(L-Arginino)succinate <=> L-Arginine. Reaction R01086. No gene is listed for this step.
Step 6: L-Arginine <=> CO2 + Ammonia. Reaction R13308. No gene is listed for this step.

## Reaction sequence 53 (genes listed for only part of it)
Step 1: L-Methionine <=> S-Adenosyl-L-methionine. Orthophosphate + Diphosphate + S-Adenosyl-L-methionine <=> ATP + L-Methionine + H2O (R00177, EC 2.5.1.6). Catalysed by S-adenosylmethionine synthetase: Swol_1234.
Step 2: S-Adenosyl-L-methionine <=> S-Adenosyl-L-homocysteine. Reaction R04858. No gene is listed for this step.
Step 3: S-Adenosyl-L-homocysteine <=> L-Homocysteine. S-Adenosyl-L-homocysteine + H2O <=> Adenosine + L-Homocysteine (R00192, EC 3.13.2.1). Catalysed by adenosylhomocysteinase: Swol_1128.
Step 4: L-Serine + L-Homocysteine <=> L-Cystathionine. Reaction R01290. No gene is listed for this step.

## Reaction sequence 54 (genes listed for only part of it)
Step 1: D-Galactose <=> alpha-D-Galactose. Reaction R10619. No gene is listed for this step.
Step 2: alpha-D-Galactose <=> alpha-D-Galactose 1-phosphate. Reaction R01092. No gene is listed for this step.
Step 3: alpha-D-Galactose 1-phosphate + UDP-glucose <=> UDP-alpha-D-galactose + D-Glucose 1-phosphate. UDP-glucose + alpha-D-Galactose 1-phosphate <=> D-Glucose 1-phosphate + UDP-alpha-D-galactose (R00955, EC 2.7.7.12). Catalysed by UDPglucose--hexose-1-phosphate uridylyltransferase: Swol_0522.
Step 4: UDP-alpha-D-galactose <=> UDP-glucose. UDP-glucose <=> UDP-alpha-D-galactose (R00291, EC 5.1.3.2). Catalysed by UDP-glucose 4-epimerase: Swol_1942.

## Reaction sequence 55 (genes listed for only part of it)
Step 1: Phosphatidate <=> CDP-diacylglycerol. CTP + Phosphatidate <=> Diphosphate + CDP-diacylglycerol (R01799, EC 2.7.7.41). Catalysed by phosphatidate cytidylyltransferase: Swol_0887.
Step 2: CDP-diacylglycerol <=> Phosphatidylserine. CDP-diacylglycerol + L-Serine <=> CMP + Phosphatidylserine (R01800, EC 2.7.8.8). Catalysed by CDP-diacylglycerol---serine O-phosphatidyltransferase: Swol_1031.
Step 3: Phosphatidylserine <=> Phosphatidylethanolamine. Reaction R02055. No gene is listed for this step.

## Reaction sequence 56 (genes listed for only part of it)
Step 1: UDP-N-acetyl-alpha-D-glucosamine <=> UDP-2-acetamido-2,6-dideoxy-beta-L-arabino-hexos-4-ulose. UDP-N-acetyl-alpha-D-glucosamine <=> UDP-2-acetamido-2,6-dideoxy-beta-L-arabino-hexos-4-ulose + H2O (R09697, EC 4.2.1.115). Catalysed by UDP-N-acetylglucosamine 4,6-dehydratase: Swol_0726.
Step 2: UDP-2-acetamido-2,6-dideoxy-beta-L-arabino-hexos-4-ulose <=> UDP-2-acetamido-2,6-dideoxy-beta-L-lyxo-4-hexulose. Reaction R12553. No gene is listed for this step.
Step 3: UDP-2-acetamido-2,6-dideoxy-beta-L-lyxo-4-hexulose <=> UDP-2-acetamido-2,6-dideoxy-beta-L-talose. Reaction R12552. No gene is listed for this step.
Step 4: UDP-2-acetamido-2,6-dideoxy-beta-L-talose <=> UDP-N-acetyl-beta-L-fucosamine (R10676, EC 5.1.3.28). Catalysed by UDP-N-acetyl-L-fucosamine synthase: Swol_0728.

## Further reactions
* 3-Oxohexanoyl-CoA <=> Butanoyl-CoA + Acetyl-CoA. Acetyl-CoA + Butanoyl-CoA <=> CoA + 3-Oxohexanoyl-CoA (R01177, EC 2.3.1.9). Catalysed by acetyl-CoA C-acetyltransferase: Swol_0308, Swol_0675, Swol_0789, Swol_1486, Swol_1934, Swol_2051.
* Crotonoyl-CoA <=> (S)-3-Hydroxybutanoyl-CoA. (S)-3-Hydroxybutanoyl-CoA <=> Crotonoyl-CoA + H2O (R03026, EC 4.2.1.150). Catalysed by short-chain-enoyl-CoA hydratase: Swol_0650, Swol_0790, Swol_1484, Swol_1936, Swol_2031, Swol_2566.
* Acetoacetyl-CoA <=> Acetyl-CoA. 2 Acetyl-CoA <=> CoA + Acetoacetyl-CoA (R00238, EC 2.3.1.9). Catalysed by acetyl-CoA C-acetyltransferase: Swol_0308, Swol_0675, Swol_0789, Swol_1486, Swol_1934, Swol_2051.
* Pyruvate <=> Phosphoenolpyruvate. ATP + Pyruvate + Orthophosphate <=> AMP + Phosphoenolpyruvate + Diphosphate (R00206, EC 2.7.9.1). Catalysed by pyruvate, orthophosphate dikinase: Swol_1512.
* Pyruvate <=> Oxaloacetate. ATP + Pyruvate + HCO3- <=> ADP + Orthophosphate + Oxaloacetate (R00344, EC 6.4.1.1). Catalysed by pyruvate carboxylase: Swol_0519.
* Succinyl-CoA <=> 2-Oxoglutarate. 2 Reduced ferredoxin + Succinyl-CoA + CO2 + 2 H+ <=> 2 Oxidized ferredoxin + 2-Oxoglutarate + CoA (R01197, EC 1.2.7.11, 1.2.7.3). Catalysed by 2-oxoglutarate/2-oxoacid ferredoxin oxidoreductase subunit alpha: Swol_0036, Swol_1400; 2-oxoglutarate/2-oxoacid ferredoxin oxidoreductase subunit beta: Swol_0037, Swol_1399; 2-oxoglutarate ferredoxin oxidoreductase subunit delta: Swol_1401; 2-oxoglutarate ferredoxin oxidoreductase subunit gamma: Swol_0038, Swol_1398.
* 2-Oxoglutarate <=> Isocitrate. Isocitrate + NADP+ <=> 2-Oxoglutarate + CO2 + NADPH + H+ (R00267, EC 1.1.1.42). Catalysed by isocitrate dehydrogenase: Swol_0378.
* 2-Oxoglutarate + Acetyl-CoA <=> (R)-2-Hydroxybutane-1,2,4-tricarboxylate. Acetyl-CoA + H2O + 2-Oxoglutarate <=> (R)-2-Hydroxybutane-1,2,4-tricarboxylate + CoA (R00271, EC 2.3.3.14). Catalysed by homocitrate synthase NifV: Swol_0375.
* (R)-3-Hydroxybutanoyl-CoA <=> Crotonoyl-CoA. (R)-3-Hydroxybutanoyl-CoA <=> Crotonoyl-CoA + H2O (R03027, EC 4.2.1.55). Catalysed by 3-hydroxybutyryl-CoA dehydratase: Swol_1242, Swol_1355, Swol_1356.
* Isocitrate <=> Oxalosuccinate. Isocitrate + NADP+ <=> Oxalosuccinate + NADPH + H+ (R01899, EC 1.1.1.42). Catalysed by isocitrate dehydrogenase: Swol_0378.
* Oxalosuccinate <=> 2-Oxoglutarate. Oxalosuccinate <=> 2-Oxoglutarate + CO2 (R00268, EC 1.1.1.42). Catalysed by isocitrate dehydrogenase: Swol_0378.
* 5'-Methylthioadenosine <=> S-Methyl-5-thio-D-ribose 1-phosphate. 5'-Methylthioadenosine + Orthophosphate <=> Adenine + S-Methyl-5-thio-D-ribose 1-phosphate (R01402, EC 2.4.2.28). Catalysed by purine-nucleoside/S-methyl-5'-thioadenosine phosphorylase / adenosine deaminase: Swol_0015.
* S-Methyl-5-thio-D-ribose 1-phosphate <=> S-Methyl-5-thio-D-ribulose 1-phosphate (R04420, EC 5.3.1.23). Catalysed by methylthioribose-1-phosphate isomerase: Swol_0779.
* 2-Hydroxy-3-keto-5-methylthiopentenyl-1-phosphate <=> 1,2-Dihydroxy-5-(methylthio)pent-1-en-3-one. 2-Hydroxy-3-keto-5-methylthiopentenyl-1-phosphate + H2O <=> 1,2-Dihydroxy-5-(methylthio)pent-1-en-3-one + Orthophosphate (R07394, EC 3.1.3.87). Catalysed by 2-hydroxy-3-keto-5-methylthiopentenyl-1-phosphate phosphatase: Swol_0642.
* trans-Anhydromevalonate 5-phosphate <=> Isopentenyl phosphate. trans-Anhydromevalonate 5-phosphate <=> Isopentenyl phosphate + CO2 (R12895, EC 4.1.1.126). Catalysed by flavin prenyltransferase: Swol_0679.
* 1,4-Dihydroxy-2-naphthoyl-CoA <=> 1,4-Dihydroxy-2-naphthoate. 1,4-Dihydroxy-2-naphthoyl-CoA + H2O <=> 1,4-Dihydroxy-2-naphthoate + CoA (R07262, EC 3.1.2.28). Catalysed by 1,4-dihydroxy-2-naphthoyl-CoA hydrolase: Swol_1589.
* alpha-D-Glucose 6-phosphate <=> beta-D-Glucose 6-phosphate (R02739, EC 5.3.1.9). Catalysed by glucose/mannose-6-phosphate isomerase: Swol_0260.
* Glycolate + Oxygen <=> Glyoxylate + Hydrogen peroxide (R00475, EC 1.1.3.15). Catalysed by glycolate dehydrogenase FAD-linked subunit: Swol_1013; glycolate dehydrogenase iron-sulfur subunit: Swol_1012.
* Uridine <=> alpha-D-Ribose 1-phosphate. Uridine + Orthophosphate <=> Uracil + alpha-D-Ribose 1-phosphate (R01876, EC 2.4.2.2). Catalysed by pyrimidine-nucleoside phosphorylase: Swol_0609.
* D-Ribulose 1-phosphate <=> Glycerone phosphate. D-Ribulose 1-phosphate <=> Glycerone phosphate + Glycolaldehyde (R12696, EC 4.1.2.17). Catalysed by L-fuculose-phosphate aldolase: Swol_0780.
* L-Tyrosine <=> Iminoglycine. L-Tyrosine + S-Adenosyl-L-methionine + Reduced acceptor <=> Iminoglycine + 4-Cresol + 5'-Deoxyadenosine + L-Methionine + Acceptor (R10246, EC 4.1.99.19). Catalysed by 2-iminoacetate synthase: Swol_1022.
* 4-Hydroxybenzoate + all-trans-Polyprenyl diphosphate <=> 4-Hydroxy-3-polyprenylbenzoate. all-trans-Polyprenyl diphosphate + 4-Hydroxybenzoate <=> 4-Hydroxy-3-polyprenylbenzoate + Diphosphate (R05000, EC 2.5.1.39). Catalysed by 4-hydroxybenzoate polyprenyltransferase: Swol_0678.
* 4-Hydroxy-3-polyprenylbenzoate <=> 2-Polyprenylphenol. 2-Polyprenylphenol + CO2 <=> 4-Hydroxy-3-polyprenylbenzoate (R04985, EC 4.1.1.98). Catalysed by 4-hydroxy-3-polyprenylbenzoate decarboxylase: Swol_0677; flavin prenyltransferase: Swol_0679.
* N-Succinyl-2-L-amino-6-oxoheptanedioate <=> N-Succinyl-LL-2,6-diaminoheptanedioate. N-Succinyl-LL-2,6-diaminoheptanedioate + 2-Oxoglutarate <=> N-Succinyl-2-L-amino-6-oxoheptanedioate + L-Glutamate (R04475, EC 2.6.1.17). Catalysed by acetylornithine/N-succinyldiaminopimelate aminotransferase: Swol_2288.
* Cob(II)yrinate a,c diamide <=> Adenosyl cobyrinate a,c diamide. 2 ATP + 2 Cob(II)yrinate a,c diamide + [Reduced NADPH---hemoprotein reductase] <=> 2 Triphosphate + 2 Adenosyl cobyrinate a,c diamide + [Oxidized NADPH---hemoprotein reductase] (R12184, EC 2.5.1.17). Catalysed by cob(I)alamin adenosyltransferase: Swol_0356.
* Dimethylbenzimidazole <=> N1-(5-Phospho-alpha-D-ribosyl)-5,6-dimethylbenzimidazole. Nicotinate D-ribonucleotide + Dimethylbenzimidazole <=> Nicotinate + N1-(5-Phospho-alpha-D-ribosyl)-5,6-dimethylbenzimidazole + H+ (R04148, EC 2.4.2.21). Catalysed by nicotinate-nucleotide--dimethylbenzimidazole phosphoribosyltransferase: Swol_1405.
* Phenylacetic acid <=> Phenylacetyl-CoA. ATP + Phenylacetic acid + CoA <=> AMP + Diphosphate + Phenylacetyl-CoA (R02539, EC 6.2.1.30). Catalysed by phenylacetate-CoA ligase: Swol_0815.
* (3S)-3-Hydroxyadipyl-CoA <=> 3-Oxoadipyl-CoA. (3S)-3-Hydroxyadipyl-CoA + NAD+ <=> 3-Oxoadipyl-CoA + NADH + H+ (R06941, EC 1.1.1.157). Catalysed by 3-hydroxybutyryl-CoA dehydrogenase: Swol_0307, Swol_0435, Swol_0791, Swol_1171, Swol_1485, Swol_1935, Swol_2030.
* L-Leucine <=> 4-Methyl-2-oxopentanoate. L-Leucine + 2-Oxoglutarate <=> 4-Methyl-2-oxopentanoate + L-Glutamate (R01090, EC 2.6.1.42). Catalysed by branched-chain amino acid aminotransferase: Swol_2148.
* Oxaloacetate <=> L-Aspartate. L-Aspartate + 2-Oxoglutarate <=> Oxaloacetate + L-Glutamate (R00355, EC 2.6.1.1). Catalysed by aspartate aminotransferase: Swol_2093.
* Anthraniloyl-CoA <=> 2-Methylquinolin-4-ol. Anthraniloyl-CoA + 2 Malonyl-CoA <=> 2-Methylquinolin-4-ol + 3 CO2 + 3 CoA (R12049, EC 2.3.1.-). Catalysed by acyl carrier protein: Swol_0772, Swol_1849.
* Indoleglycerol phosphate <=> Indole. Indoleglycerol phosphate <=> Indole + D-Glyceraldehyde 3-phosphate (R02340, EC 4.2.1.20). Catalysed by tryptophan synthase alpha chain: Swol_0362; tryptophan synthase beta chain: Swol_0361; tryptophan synthase beta chain: Swol_0644.
* Nitrogen <=> Ammonia. 16 ATP + Nitrogen + 8 Reduced ferredoxin + 8 H+ + 16 H2O <=> 16 Orthophosphate + 16 ADP + 8 Oxidized ferredoxin + 2 Ammonia + Hydrogen (R05185, EC 1.18.6.1). Catalysed by nitrogenase iron protein NifH: Swol_0408.
* CO2 <=> CO. CO + H2O + 2 Oxidized ferredoxin <=> CO2 + 2 Reduced ferredoxin + 2 H+ (R07157, EC 1.2.7.4). Catalysed by anaerobic carbon-monoxide dehydrogenase iron sulfur subunit: Swol_1832, Swol_1834.
* 5,10-Methylenetetrahydrofolate <=> 5-Methyltetrahydrofolate. 5-Methyltetrahydrofolate + NAD+ <=> 5,10-Methylenetetrahydrofolate + NADH + H+ (R07168, EC 1.5.1.54). Catalysed by methylenetetrahydrofolate reductase (NADH): Swol_0380, Swol_0934.
* Thiamin monophosphate <=> Thiamine. Thiamin monophosphate + H2O <=> Thiamine + Orthophosphate (R02135, EC 3.1.3.100). Catalysed by ribosome biogenesis GTPase / thiamine phosphate phosphatase: Swol_1224.
* Thiamine <=> Thiamin diphosphate. ATP + Thiamine <=> AMP + Thiamin diphosphate (R00619, EC 2.7.6.2). Catalysed by thiamine pyrophosphokinase: Swol_2104.
* Dethiobiotin <=> Biotin. Dethiobiotin + Sulfur donor + 2 S-Adenosyl-L-methionine + 2 e- + 2 H+ <=> Biotin + 2 L-Methionine + 2 5'-Deoxyadenosine (R01078, EC 2.8.1.6). Catalysed by biotin synthase: Swol_1020, Swol_1674.
* D-Glyceraldehyde <=> D-Glycerate. D-Glyceraldehyde + H2O + Oxidized ferredoxin <=> D-Glycerate + H+ + Reduced ferredoxin (R08571, EC 1.2.7.5). Catalysed by aldehyde:ferredoxin oxidoreductase: Swol_1703, Swol_1835.
* dTDP-glucose <=> dTDP-4-oxo-6-deoxy-D-glucose. dTDP-glucose <=> dTDP-4-oxo-6-deoxy-D-glucose + H2O (R06513, EC 4.2.1.46). Catalysed by dTDP-glucose 4,6-dehydratase: Swol_0634.
* Decaprenol phosphate + UDP-N-acetyl-D-glucosamine <=> GlcNAc-pyrophosphoryldecaprenol. UDP-N-acetyl-D-glucosamine + Decaprenol phosphate <=> UMP + GlcNAc-pyrophosphoryldecaprenol (R12075, EC 2.7.8.35). Catalysed by UDP-GlcNAc:undecaprenyl-phosphate/decaprenyl-phosphate GlcNAc-1-phosphate transferase: Swol_0124.
* 1-Acyl-sn-glycerol 3-phosphate <=> Phosphatidate. Phosphatidate + CoA <=> 1-Acyl-sn-glycerol 3-phosphate + Acyl-CoA (R02241, EC 2.3.1.51). Catalysed by 1-acyl-sn-glycerol-3-phosphate acyltransferase: Swol_1345.
* dTDP-4-dehydro-beta-L-rhamnose <=> dTDP-L-rhamnose. dTDP-L-rhamnose + NADP+ <=> dTDP-4-dehydro-beta-L-rhamnose + NADPH + H+ (R02777, EC 1.1.1.133). Catalysed by dTDP-4-dehydrorhamnose reductase: Swol_0727.
* (S)-1-Pyrroline-5-carboxylate <=> L-Proline. L-Proline + NAD+ <=> (S)-1-Pyrroline-5-carboxylate + NADH + H+ (R01248, EC 1.5.1.2). Catalysed by pyrroline-5-carboxylate reductase: Swol_0955.
* 3-Phospho-D-glycerate <=> 3-Phosphonooxypyruvate. 3-Phospho-D-glycerate + NAD+ <=> 3-Phosphonooxypyruvate + NADH + H+ (R01513, EC 1.1.1.95). Catalysed by D-3-phosphoglycerate dehydrogenase / 2-oxoglutarate reductase: Swol_0009.
* alpha-D-Glucose 6-phosphate <=> D-Glucose 1-phosphate. D-Glucose 1-phosphate <=> alpha-D-Glucose 6-phosphate (R00959, EC 5.4.2.2). Catalysed by phosphomannomutase / phosphoglucomutase: Swol_1915, Swol_2154.
* L-Arogenate <=> L-Phenylalanine. L-Arogenate <=> L-Phenylalanine + H2O + CO2 (R00691, EC 4.2.1.51). Catalysed by prephenate dehydratase: Swol_0810.
* Nitrite <=> Ammonia. Ammonia + 2 H2O + 6 Ferricytochrome c <=> Nitrite + 6 Ferrocytochrome c + 6 H+ (R05712, EC 1.7.2.2). Catalysed by nitrite reductase (cytochrome c-552): Swol_1521; cytochrome c nitrite reductase small subunit: Swol_1522.
* D-Glucose 1-phosphate <=> D-Glucose 6-phosphate (R08639, EC 5.4.2.2). Catalysed by phosphomannomutase / phosphoglucomutase: Swol_1915, Swol_2154.
* GDP-4-dehydro-6-deoxy-D-mannose <=> GDP-L-fucose. GDP-L-fucose + NADP+ <=> GDP-4-dehydro-6-deoxy-D-mannose + NADPH + H+ (R05692, EC 1.1.1.271). Catalysed by GDP-L-fucose synthase: Swol_0619.
* UDP-glucuronate <=> UDP-D-galacturonate (R01385, EC 5.1.3.6). Catalysed by UDP-glucuronate 4-epimerase: Swol_0707.
* Ubiquinone + NADH + H+ => Ubiquinol + NAD+. Ubiquinone + NADH + H+ + 4 H+ <=> Ubiquinol + NAD+ + 4 H+ (R11945, EC 7.1.1.2). Catalysed by NADH-quinone oxidoreductase subunit E: Swol_0656; NADH-quinone oxidoreductase subunit F: Swol_0657, Swol_1018, Swol_1024, Swol_1828; NADH-quinone oxidoreductase subunit G: Swol_0785, Swol_1029, Swol_1831.
* D-Ribose 5-phosphate <=> 5-Phospho-alpha-D-ribose 1-diphosphate. ATP + D-Ribose 5-phosphate <=> AMP + 5-Phospho-alpha-D-ribose 1-diphosphate (R01049, EC 2.7.6.1). Catalysed by ribose-phosphate pyrophosphokinase: Swol_0068.
* D-Ribose 5-phosphate + D-Glyceraldehyde 3-phosphate + L-Glutamine <=> Pyridoxal phosphate. D-Ribose 5-phosphate + D-Glyceraldehyde 3-phosphate + L-Glutamine <=> Pyridoxal phosphate + L-Glutamate + 3 H2O + Orthophosphate (R10089, EC 4.3.3.6). Catalysed by pyridoxal 5'-phosphate synthase pdxS subunit: Swol_0007.
* 2-Oxoadipate <=> Glutaryl-CoA. 2-Oxoadipate + CoA + NAD+ <=> Glutaryl-CoA + CO2 + NADH + H+ (R01933, EC 1.2.1.-). Catalysed by dihydrolipoyl dehydrogenase: Swol_1978.
* Malonyl-[acyl-carrier protein] + Hexadecanoyl-[acp] <=> 3-Oxostearoyl-[acp]. Hexadecanoyl-[acp] + Malonyl-[acyl-carrier protein] <=> 3-Oxostearoyl-[acp] + Acyl-carrier protein + CO2 (R07762, EC 2.3.1.179). Catalysed by 3-oxoacyl-[acyl-carrier-protein] synthase II: Swol_1848.
* 3-Oxostearoyl-[acp] <=> (3R)-3-Hydroxyoctadecanoyl-[acyl-carrier protein]. 3-Oxostearoyl-[acp] + NADPH + H+ <=> (3R)-3-Hydroxyoctadecanoyl-[acyl-carrier protein] + NADP+ (R07763, EC 1.1.1.100). Catalysed by 3-oxoacyl-[acyl-carrier protein] reductase: Swol_1850, Swol_1910.
* (3R)-3-Hydroxyoctadecanoyl-[acyl-carrier protein] <=> (2E)-Octadecenoyl-[acp]. (3R)-3-Hydroxyoctadecanoyl-[acyl-carrier protein] <=> (2E)-Octadecenoyl-[acp] + H2O (R07764, EC 2.3.1.-, 4.2.1.-). Catalysed by 3-hydroxyacyl-[acyl-carrier-protein] dehydratase: Swol_1847.
* (2E)-Octadecenoyl-[acp] <=> Octadecanoyl-[acyl-carrier protein]. (2E)-Octadecenoyl-[acp] + NADH + H+ <=> Octadecanoyl-[acyl-carrier protein] + NAD+ (R07765, EC 1.3.1.9). Catalysed by enoyl-[acyl-carrier protein] reductase II: Swol_1852.
* Octanoic acid <=> [Lipoyl-carrier protein E2]-N6-octanoyl-L-lysine. ATP + Octanoic acid + Lipoyl-carrier protein E2 <=> [Lipoyl-carrier protein E2]-N6-octanoyl-L-lysine + AMP + Diphosphate (R12429, EC 6.3.1.20). Catalysed by lipoate---protein ligase: Swol_1974.
* CoA <=> Acyl-carrier protein. CoA + Apo-[acyl-carrier protein] <=> Adenosine 3',5'-bisphosphate + Acyl-carrier protein (R01625, EC 2.7.8.7, 2.7.8.-). Catalysed by holo-[acyl-carrier protein] synthase: Swol_1885; 4'-phosphopantetheinyl transferase: Swol_1085.
* Pantetheine 4'-phosphate <=> Dephospho-CoA. Dephospho-CoA + H2O <=> Pantetheine 4'-phosphate + AMP (R03036, EC 3.6.1.9). Catalysed by nucleoside triphosphate diphosphatase: Swol_0082.
* Acetoacetyl-CoA <=> (S)-3-Hydroxybutanoyl-CoA. (S)-3-Hydroxybutanoyl-CoA + NADP+ <=> Acetoacetyl-CoA + NADPH + H+ (R01976, EC 1.1.1.157). Catalysed by 3-hydroxybutyryl-CoA dehydrogenase: Swol_0307, Swol_0435, Swol_0791, Swol_1171, Swol_1485, Swol_1935, Swol_2030.
* (R)-3-Hydroxybutanoyl-CoA <=> Poly-beta-hydroxybutyrate. n (R)-3-Hydroxybutanoyl-CoA <=> Poly-beta-hydroxybutyrate + n CoA (R04254, EC 2.3.1.304). Catalysed by poly[(R)-3-hydroxyalkanoate] polymerase subunit PhaC: Swol_1099, Swol_1145, Swol_1241.
* Propanoyl-CoA <=> Propanoyl phosphate. Propanoyl-CoA + Orthophosphate <=> Propanoyl phosphate + CoA (R00921, EC 2.3.1.8). Catalysed by phosphate acetyltransferase: Swol_0767.
* L-Glutamate <=> L-Glutamine. L-Glutamine + H2O <=> L-Glutamate + Ammonia (R00256, EC 6.3.5.5). Catalysed by carbamoyl-phosphate synthase large subunit: Swol_1281; carbamoyl-phosphate synthase small subunit: Swol_1282.
* 2-Oxoglutaramate <=> 2-Oxoglutarate. 2-Oxoglutaramate + H2O <=> 2-Oxoglutarate + Ammonia (R00269, EC 3.5.1.3). Catalysed by omega-amidase: Swol_1393.
* L-Glutamate <=> D-Glutamate (R00260, EC 5.1.1.3). Catalysed by glutamate racemase: Swol_0449.
* 2-Oxoglutarate <=> L-Glutamate. L-Glutamate + NAD+ + H2O <=> 2-Oxoglutarate + Ammonia + NADH + H+ (R00243, EC 1.4.1.2). Catalysed by glutamate dehydrogenase: Swol_2170.
* (4R)-4-Hydroxy-2-oxoglutarate <=> L-erythro-4-Hydroxyglutamate. L-erythro-4-Hydroxyglutamate + 2-Oxoglutarate <=> (4R)-4-Hydroxy-2-oxoglutarate + L-Glutamate (R05052, EC 2.6.1.1). Catalysed by aspartate aminotransferase: Swol_2093.
* Glyoxylate <=> Glycolate. Glycolate + Acceptor <=> Glyoxylate + Reduced acceptor (R00476, EC 1.1.99.14). Catalysed by glycolate dehydrogenase FAD-linked subunit: Swol_1013; glycolate dehydrogenase iron-sulfur subunit: Swol_1012.
* Ammonia <=> Hydroxylamine. Ammonia + NAD+ + H2O <=> Hydroxylamine + NADH + H+ (R00143, EC 1.7.99.1). Catalysed by hydroxylamine reductase: Swol_2190.
* Pyruvate <=> Acetyl-CoA. Acetyl-CoA + Formate <=> CoA + Pyruvate (R00212, EC 2.3.1.54). Catalysed by formate C-acetyltransferase: Swol_1048.
* L-Cysteate <=> 3-Sulfopyruvate. L-Cysteate + 2-Oxoglutarate <=> 3-Sulfopyruvate + L-Glutamate (R02433, EC 2.6.1.1). Catalysed by aspartate aminotransferase: Swol_2093.
* D-Alanine <=> D-Alanyl-D-alanine. ATP + 2 D-Alanine <=> ADP + Orthophosphate + D-Alanyl-D-alanine (R01150, EC 6.3.2.4). Catalysed by D-alanine-D-alanine ligase: Swol_1155.
* 3-Sulfinylpyruvate <=> 3-Sulfino-L-alanine. 3-Sulfino-L-alanine + 2-Oxoglutarate <=> 3-Sulfinylpyruvate + L-Glutamate (R02619, EC 2.6.1.1). Catalysed by aspartate aminotransferase: Swol_2093.
* Mercaptopyruvate <=> L-Cysteine. L-Cysteine + 2-Oxoglutarate <=> Mercaptopyruvate + Glutamate (R00896, EC 2.6.1.1). Catalysed by aspartate aminotransferase: Swol_2093.
* Phosphoenolpyruvate <=> Pyruvate. Nucleoside triphosphate + Pyruvate <=> NDP + Phosphoenolpyruvate (R02320, EC 2.7.1.40). Catalysed by pyruvate kinase: Swol_2040.
* Oxaloacetate <=> L-Aspartate. L-Aspartate + H2O + Oxygen <=> Oxaloacetate + Ammonia + Hydrogen peroxide (R00357, EC 1.4.3.16). Catalysed by L-aspartate oxidase: Swol_0105.
* Oxaloacetate <=> Pyruvate. Oxaloacetate + 2 Sodium cation <=> Pyruvate + CO2 + 2 Sodium cation (R12212, EC 7.2.4.2). Catalysed by oxaloacetate decarboxylase (Na+ extruding) subunit alpha: Swol_0558.
* 2-Oxoglutarate <=> Succinyl-CoA. 2-Oxoglutarate + CoA + NAD+ <=> Succinyl-CoA + CO2 + NADH + H+ (R08549, EC 1.2.1.105). Catalysed by dihydrolipoyl dehydrogenase: Swol_1978.
* 5'-Methylthioadenosine <=> 5'-S-Methyl-5'-thioinosine. 5'-Methylthioadenosine + H2O <=> 5'-S-Methyl-5'-thioinosine + Ammonia (R09660, EC 3.5.4.31). Catalysed by 5-methylthioadenosine/S-adenosylhomocysteine deaminase: Swol_0781, Swol_1591, Swol_1593.
* 5'-S-Methyl-5'-thioinosine <=> S-Methyl-5-thio-D-ribose 1-phosphate. 5'-S-Methyl-5'-thioinosine + Orthophosphate <=> Hypoxanthine + S-Methyl-5-thio-D-ribose 1-phosphate (R09668, EC 2.4.2.44). Catalysed by 5'-methylthioinosine phosphorylase: Swol_0778.
* D-Fructose 6-phosphate <=> D-Fructose 1,6-bisphosphate. Diphosphate + D-Fructose 6-phosphate <=> Orthophosphate + D-Fructose 1,6-bisphosphate (R00764, EC 2.7.1.90). Catalysed by ATP-dependent phosphofructokinase / diphosphate-dependent phosphofructokinase: Swol_1170.
* GTP <=> GMP. GTP + H2O <=> GMP + Diphosphate (R00426, EC 3.6.1.9). Catalysed by nucleoside triphosphate diphosphatase: Swol_0082.
* GTP <=> Guanosine 3'-diphosphate 5'-triphosphate. ATP + GTP <=> AMP + Guanosine 3'-diphosphate 5'-triphosphate (R00429, EC 2.7.6.5). Catalysed by GTP diphosphokinase / guanosine-3',5'-bis(diphosphate) 3'-diphosphatase: Swol_0806.
* Guanosine 3'-diphosphate 5'-triphosphate <=> Guanosine 3',5'-bis(diphosphate). Guanosine 3'-diphosphate 5'-triphosphate + H2O <=> Guanosine 3',5'-bis(diphosphate) + Orthophosphate (R03409, EC 3.6.1.11, 3.6.1.40). Catalysed by exopolyphosphatase / guanosine-5'-triphosphate,3'-diphosphate pyrophosphatase: Swol_0090.
* Guanosine 3',5'-bis(diphosphate) <=> GDP. Guanosine 3',5'-bis(diphosphate) + H2O <=> GDP + Diphosphate (R00336, EC 3.1.7.2). Catalysed by GTP diphosphokinase / guanosine-3',5'-bis(diphosphate) 3'-diphosphatase: Swol_0806.
* GDP <=> GTP. GTP + Pyruvate <=> GDP + Phosphoenolpyruvate (R00430, EC 2.7.1.40). Catalysed by pyruvate kinase: Swol_2040.
* GTP <=> 3',5'-Cyclic GMP. GTP <=> 3',5'-Cyclic GMP + Diphosphate (R00434, EC 4.6.1.1). Catalysed by adenylate cyclase: Swol_0343.
* Guanine <=> GMP. GMP + Diphosphate <=> Guanine + 5-Phospho-alpha-D-ribose 1-diphosphate (R01229, EC 2.4.2.8). Catalysed by hypoxanthine phosphoribosyltransferase: Swol_1785.
* Xanthine <=> Xanthosine 5'-phosphate. Xanthosine 5'-phosphate + Diphosphate <=> Xanthine + 5-Phospho-alpha-D-ribose 1-diphosphate (R02142, EC 2.4.2.8). Catalysed by hypoxanthine phosphoribosyltransferase: Swol_1785.
* Xanthosine 5'-phosphate <=> Xanthosine. Xanthosine 5'-phosphate + H2O <=> Xanthosine + Orthophosphate (R02719, EC 3.1.3.5). Catalysed by 5'/3'-nucleotidase: Swol_1150.
* dGTP <=> dGMP. dGTP + H2O <=> dGMP + Diphosphate (R01855, EC 3.6.1.-). Catalysed by XTP/dITP diphosphohydrolase: Swol_0454.
* dGTP <=> Deoxyguanosine. dGTP + H2O <=> Deoxyguanosine + Triphosphate (R01856, EC 3.1.5.1). Catalysed by dGTPase: Swol_1509.
* Deoxyguanosine <=> dGMP. dGMP + H2O <=> Deoxyguanosine + Orthophosphate (R01968, EC 3.1.3.5). Catalysed by 5'/3'-nucleotidase: Swol_1150.
* GTP <=> dGTP. GTP + Formate <=> dGTP + CO2 + H2O (R11633, EC 1.1.98.6). Catalysed by ribonucleoside-triphosphate reductase (formate): Swol_2273.
* Folinic acid <=> 5,10-Methenyltetrahydrofolate. ATP + Folinic acid + H+ <=> ADP + Orthophosphate + 5,10-Methenyltetrahydrofolate (R02301, EC 6.3.3.2). Catalysed by 5-formyltetrahydrofolate cyclo-ligase: Swol_1864.
* Tetrahydrofolate <=> 10-Formyltetrahydrofolate. L-Methionyl-tRNA + 10-Formyltetrahydrofolate <=> Tetrahydrofolate + N-Formylmethionyl-tRNA (R03940, EC 2.1.2.9). Catalysed by methionyl-tRNA formyltransferase: Swol_1231.
* Tetrahydrofolate <=> 5,10-Methenyltetrahydrofolate. 5'-Phosphoribosylglycinamide + 5,10-Methenyltetrahydrofolate + H2O <=> 5'-Phosphoribosyl-N-formylglycinamide + Tetrahydrofolate (R04326, EC 2.1.2.2). Catalysed by phosphoribosylglycinamide formyltransferase 1: Swol_1776.

This pathway is Metabolic pathways - Syntrophomonas wolfei.
KEGG pathway swo01100
